Pathway: Histidine metabolism - Streptomyces sp. SM17
KEGG pathway stsm00340
Organism: Streptomyces sp. SM17 (Prokaryotes > Bacteria > Actinomycetota > Streptomyces)
The steps and any description are KEGG's general ones. This genome's genes are matched to them by orthology.
Only part of this genome's gene assignments is listed here.
Class: Metabolism > Amino acid metabolism

## Reactions
- L-Histidinol phosphate => L-Histidinol. L-Histidinol phosphate + H2O <=> L-Histidinol + Orthophosphate (R03013, EC 3.1.3.15). Catalysed by histidinol-phosphatase: hisN (B9S66_21805).
- L-Histidinol => L-Histidinal. L-Histidinol + NAD+ <=> L-Histidinal + NADH + H+ (R03012, EC 1.1.1.23). Catalysed by histidinol dehydrogenase: hisD (B9S66_05705).
- L-Histidinal => L-Histidine. L-Histidinal + H2O + NAD+ <=> L-Histidine + NADH + H+ (R01163, EC 1.1.1.23). Catalysed by histidinol dehydrogenase: hisD.
- L-Histidine => Urocanate. L-Histidine <=> Urocanate + Ammonia (R01168, EC 4.3.1.3). Catalysed by histidine ammonia-lyase: hutH (B9S66_09745).
- L-Glutamate + L-Cysteine => gamma-L-Glutamyl-L-cysteine. ATP + L-Glutamate + L-Cysteine <=> ADP + Orthophosphate + gamma-L-Glutamyl-L-cysteine (R00894, EC 6.3.2.2). Catalysed by glutamate---cysteine ligase: egtA (B9S66_01485).

## Modules complete in this genome
- Histidine biosynthesis, PRPP => histidine (M00026)
